Valine, leucine and isoleucine degradation in Lactobacillus hominis DSM 23910 = CRBIP 24.179
Subsystem of 872328.3 (emmamglass/ProbioticsAndWomensHealth), a genome-scale metabolic model of Lactobacillus hominis DSM 23910 = CRBIP 24.179. It holds 6 reactions and 2 genes.
The model file names no subsystems; reactions are grouped by the subsystem or pathway that their identifiers have in BiGG, VMH, KEGG or MetaCyc, so a group may be only a fragment of its pathway.
Identifiers like dex:HWD60_13890 are KEGG genes, often of other species, which seem to stand in for this genome's matching genes.

1. (S)-3-Hydroxyisobutyryl-CoA hydro-lyase, EC 4.2.1.17
   Methacrylyl-CoA + H2O ⇌ (S)-3-Hydroxyisobutyryl-CoA  (cytosol)
   Genes: dex:HWD60_13890

2. Enoyl-Coa Hydratase, 3-Hydroxyisovaleryl-Coa Forming, EC 4.2.1.17
   Dimethylacryloyl-CoA + H2O ⇌ 3-Hydroxyisovaleryl-CoA  (cytosol)
   Genes: dex:HWD60_13890

3. Unsaturated Acyl-Coa Hydratase, EC 4.2.1.17
   2-methyl-3-hydroxy-butyryl-CoA ⇌ Tiglyl-CoA + H2O  (cytosol)
   Genes: dex:HWD60_13890

4. 3-Hydroxy-2-methylpropanoate:NAD+ oxidoreductase, EC 1.1.1.31, 1.1.1.35
   (2R)-3-hydroxy-2-methylpropanoate + NAD ⇌ (2S)-2-methyl-3-oxopropanoate + NADH + H+  (cytosol)
   Genes: agg:C1N71_08175

5. Methylglutaconyl-Coa Hydratase, EC 4.2.1.18
   HMG-CoA ⇌ H2O + 3-Methylglutaconyl-CoA  (cytosol)

6. L-Leucine:2-oxoglutarate aminotransferase, EC 2.6.1.42, 2.6.1.6, 2.6.1.67
   2-Oxoglutarate + L-Leucine ⇌ L-Glutamate + 4MOP  (cytosol)

Genes: dex:HWD60_13890, agg:C1N71_08175